A KEGG organism pathway
Organism: Synechocystis sp. PCC 6803 (Prokaryotes > Bacteria > Cyanobacteriota > Synechocystis) (part 1 of 2)
Projected from a reference pathway through KEGG orthologs, so not all of it need apply to this organism.

Reaction sequence 1
(1) L-Glutamate => L-Glutamyl-tRNA(Glu). tRNA(Glu) + L-Glutamate + ATP <=> L-Glutamyl-tRNA(Glu) + Diphosphate + AMP (R05578, EC 6.1.1.17). Catalysed by glutamyl-tRNA synthetase: gltX (MYO_124910).
(2) L-Glutamyl-tRNA(Glu) => (S)-4-Amino-5-oxopentanoate. L-Glutamyl-tRNA(Glu) + NADPH + H+ <=> (S)-4-Amino-5-oxopentanoate + tRNA(Glu) + NADP+ (R04109, EC 1.2.1.70). Catalysed by glutamyl-tRNA reductase: hemA (MYO_111720).
(3) (S)-4-Amino-5-oxopentanoate => 5-Aminolevulinate. 5-Aminolevulinate <=> (S)-4-Amino-5-oxopentanoate (R02272, EC 5.4.3.8). Catalysed by glutamate-1-semialdehyde 2,1-aminomutase: hemL (MYO_122440).
(4) 5-Aminolevulinate => Porphobilinogen. 2 5-Aminolevulinate <=> Porphobilinogen + 2 H2O (R00036, EC 4.2.1.24). Catalysed by porphobilinogen synthase: hemB (MYO_115050).
(5) Porphobilinogen => Hydroxymethylbilane. 4 Porphobilinogen + H2O <=> Hydroxymethylbilane + 4 Ammonia (R00084, EC 2.5.1.61). Catalysed by hydroxymethylbilane synthase: hemC (MYO_111390).
(6) Hydroxymethylbilane => Uroporphyrinogen III. Hydroxymethylbilane <=> Uroporphyrinogen III + H2O (R03165, EC 4.2.1.75). Catalysed by uroporphyrinogen III methyltransferase / synthase: hemD (MYO_121200).
(7) Uroporphyrinogen III => Coproporphyrinogen III. Uroporphyrinogen III <=> Coproporphyrinogen III + 4 CO2 (R03197, EC 4.1.1.37). Catalysed by uroporphyrinogen decarboxylase: hemE (MYO_128870).
(8) Coproporphyrinogen III => Protoporphyrinogen IX. Coproporphyrinogen III + Oxygen <=> Protoporphyrinogen IX + 2 CO2 + 2 H2O (R03220, EC 1.3.3.3). Catalysed by coproporphyrinogen III oxidase: hemF (MYO_12890). Alternatively: Coproporphyrinogen III + 2 S-Adenosyl-L-methionine <=> Protoporphyrinogen IX + 2 CO2 + 2 L-Methionine + 2 5'-Deoxyadenosine (R06895, EC 1.3.98.3). Catalysed by oxygen-independent coproporphyrinogen III oxidase: hemN (MYO_116580).
(9) Protoporphyrinogen IX => Protoporphyrin. Protoporphyrinogen IX + 3 Acceptor <=> Protoporphyrin + 3 Reduced acceptor (R12605, EC 1.3.99.-). Catalysed by protoporphyrinogen IX oxidase: MYO_12320.
(10) Protoporphyrin => Heme. Protoporphyrin + Fe2+ <=> Heme + 2 H+ (R00310, EC 4.98.1.1). Catalysed by protoporphyrin/coproporphyrin ferrochelatase: hemH (MYO_125860).

Reaction sequence 2
(1) Phytyl diphosphate + Homogentisate => 2-Methyl-6-phytylquinol. Phytyl diphosphate + Homogentisate <=> 2-Methyl-6-phytylquinol + Diphosphate + CO2 (R07500, EC 2.5.1.115). Catalysed by homogentisate phytyltransferase / homogentisate geranylgeranyltransferase: MYO_112080.
(2) 2-Methyl-6-phytylquinol => 2,3-Dimethyl-5-phytylquinol. 2-Methyl-6-phytylquinol + S-Adenosyl-L-methionine <=> 2,3-Dimethyl-5-phytylquinol + S-Adenosyl-L-homocysteine (R07501, EC 2.1.1.295). Catalysed by MPBQ/MSBQ methyltransferase: MYO_119320.
(3) 2,3-Dimethyl-5-phytylquinol <=> gamma-Tocopherol (R07502, EC 5.5.1.24). Catalysed by tocopherol cyclase: MYO_112090.
(4) gamma-Tocopherol => alpha-Tocopherol. S-Adenosyl-L-methionine + gamma-Tocopherol <=> S-Adenosyl-L-homocysteine + alpha-Tocopherol (R07236, EC 2.1.1.95). Catalysed by tocopherol O-methyltransferase: erg6 (MYO_126250).
(5) From the product of step 1: 2-Methyl-6-phytylquinol <=> delta-Tocopherol (R07503, EC 5.5.1.24). Catalysed by tocopherol cyclase: MYO_112090.
(6) delta-Tocopherol => beta-Tocopherol. delta-Tocopherol + S-Adenosyl-L-methionine <=> beta-Tocopherol + S-Adenosyl-L-homocysteine (R07504, EC 2.1.1.95). Catalysed by tocopherol O-methyltransferase: erg6.
(7) From the substrate of step 1: Geranylgeranyl diphosphate + Homogentisate => 6-Geranylgeranyl-2-methylbenzene-1,4-diol. Geranylgeranyl diphosphate + Homogentisate <=> Diphosphate + 6-Geranylgeranyl-2-methylbenzene-1,4-diol + CO2 (R10708, EC 2.5.1.116). Catalysed by homogentisate phytyltransferase / homogentisate geranylgeranyltransferase: MYO_112080.
(8) 6-Geranylgeranyl-2-methylbenzene-1,4-diol => 6-Geranylgeranyl-2,3-dimethylbenzene-1,4-diol. S-Adenosyl-L-methionine + 6-Geranylgeranyl-2-methylbenzene-1,4-diol <=> S-Adenosyl-L-homocysteine + 6-Geranylgeranyl-2,3-dimethylbenzene-1,4-diol (R10710, EC 2.1.1.295). Catalysed by MPBQ/MSBQ methyltransferase: MYO_119320.
(9) 6-Geranylgeranyl-2,3-dimethylbenzene-1,4-diol => gamma-Tocotrienol. gamma-Tocotrienol <=> 6-Geranylgeranyl-2,3-dimethylbenzene-1,4-diol (R10624, EC 5.5.1.24). Catalysed by tocopherol cyclase: MYO_112090.
(10) gamma-Tocotrienol => alpha-Tocotrienol. S-Adenosyl-L-methionine + gamma-Tocotrienol <=> S-Adenosyl-L-homocysteine + alpha-Tocotrienol (R10491, EC 2.1.1.95). Catalysed by tocopherol O-methyltransferase: erg6.
(11) From the product of step 7: 6-Geranylgeranyl-2-methylbenzene-1,4-diol => delta-Tocotrienol. delta-Tocotrienol <=> 6-Geranylgeranyl-2-methylbenzene-1,4-diol (R10623, EC 5.5.1.24). Catalysed by tocopherol cyclase: MYO_112090.
(12) delta-Tocotrienol => beta-Tocotrienol. S-Adenosyl-L-methionine + delta-Tocotrienol <=> S-Adenosyl-L-homocysteine + beta-Tocotrienol (R10492, EC 2.1.1.95). Catalysed by tocopherol O-methyltransferase: erg6.

Reaction sequence 3
(1) UMP <=> UDP. ATP + UMP <=> ADP + UDP (R00158, EC 2.7.4.22). Catalysed by uridylate kinase: pyrH (MYO_120060).
(2) UDP <=> UTP. ATP + UDP <=> ADP + UTP (R00156, EC 2.7.4.6). Catalysed by nucleoside-diphosphate kinase: ndkR (MYO_120430).
(3) UTP => CTP. ATP + UTP + Ammonia <=> ADP + Orthophosphate + CTP (R00571, EC 6.3.4.2). Catalysed by CTP synthase: pyrG (MYO_117420). Alternatively: ATP + UTP + L-Glutamine + H2O <=> ADP + Orthophosphate + CTP + L-Glutamate (R00573, EC 6.3.4.2). Catalysed by CTP synthase: pyrG.
(4) CTP <=> CDP. ATP + CDP <=> ADP + CTP (R00570, EC 2.7.4.6). Catalysed by nucleoside-diphosphate kinase: ndkR.

Reaction sequence 4
(1) L-Aspartate => Iminoaspartate. L-Aspartate + Oxygen <=> Iminoaspartate + Hydrogen peroxide (R00481, EC 1.4.3.16). Catalysed by L-aspartate oxidase: nadB (MYO_129940).
(2) Iminoaspartate => Quinolinate. Quinolinate + 2 H2O + Orthophosphate <=> Iminoaspartate + Glycerone phosphate (R04292, EC 2.5.1.72). Catalysed by quinolinate synthase: nadA (MYO_130150).
(3) Quinolinate => Nicotinate D-ribonucleotide. Nicotinate D-ribonucleotide + Diphosphate + CO2 <=> Quinolinate + 5-Phospho-alpha-D-ribose 1-diphosphate (R03348, EC 2.4.2.19). Catalysed by nicotinate-nucleotide pyrophosphorylase (carboxylating): nadC (MYO_118380).
(4) Nicotinate D-ribonucleotide => Deamino-NAD+. ATP + Nicotinate D-ribonucleotide <=> Diphosphate + Deamino-NAD+ (R03005, EC 2.7.7.18). Catalysed by nicotinate-nucleotide adenylyltransferase: MYO_17040.
(5) Deamino-NAD+ => NAD+. ATP + Deamino-NAD+ + L-Glutamine + H2O <=> AMP + Diphosphate + NAD+ + L-Glutamate (R00257, EC 6.3.5.1). Catalysed by NAD+ synthase (glutamine-hydrolysing): nadE (MYO_118290).

Reaction sequence 5
(1) Pantothenate => D-4'-Phosphopantothenate. ATP + Pantothenate <=> ADP + D-4'-Phosphopantothenate (R03018, EC 2.7.1.33). Catalysed by type III pantothenate kinase: MYO_115580.
(2) D-4'-Phosphopantothenate => (R)-4'-Phosphopantothenoyl-L-cysteine. CTP + D-4'-Phosphopantothenate + L-Cysteine <=> CMP + Diphosphate + (R)-4'-Phosphopantothenoyl-L-cysteine (R04231, EC 6.3.2.5). Catalysed by phosphopantothenoylcysteine decarboxylase / phosphopantothenate---cysteine ligase: dfp (MYO_113800).
(3) (R)-4'-Phosphopantothenoyl-L-cysteine => Pantetheine 4'-phosphate. (R)-4'-Phosphopantothenoyl-L-cysteine <=> Pantetheine 4'-phosphate + CO2 (R03269, EC 4.1.1.36). Catalysed by phosphopantothenoylcysteine decarboxylase / phosphopantothenate---cysteine ligase: dfp.
(4) Pantetheine 4'-phosphate => Dephospho-CoA. ATP + Pantetheine 4'-phosphate <=> Diphosphate + Dephospho-CoA (R03035, EC 2.7.7.3). Catalysed by pantetheine-phosphate adenylyltransferase: kdtB (MYO_126000).
(5) Dephospho-CoA => CoA. ATP + Dephospho-CoA <=> ADP + CoA (R00130, EC 2.7.1.24). Catalysed by dephospho-CoA kinase: MYO_129380.

Reaction sequence 6
(1) Pimeloyl-[acyl-carrier protein] => 8-Amino-7-oxononanoate. Pimeloyl-[acyl-carrier protein] + L-Alanine <=> 8-Amino-7-oxononanoate + Acyl-carrier protein + CO2 (R10124, EC 2.3.1.47). Catalysed by 8-amino-7-oxononanoate synthase: bioF (MYO_125270).
(2) New starting compound: Pimeloyl-CoA => 8-Amino-7-oxononanoate. Pimeloyl-CoA + L-Alanine <=> 8-Amino-7-oxononanoate + CoA + CO2 (R03210, EC 2.3.1.47). Catalysed by 8-amino-7-oxononanoate synthase: bioF.
(3) 8-Amino-7-oxononanoate => 8-Amino-7-(carboxyamino)nonanoate. 8-Amino-7-oxononanoate + Protein lysine + CO2 <=> 8-Amino-7-(carboxyamino)nonanoate + [Protein]-(S)-2-amino-6-oxohexanoate (R12935, EC 2.6.1.121). Catalysed by 8-amino-7-oxononanoate carboxylating dehydrogenase: MYO_122290.
(4) 8-Amino-7-(carboxyamino)nonanoate => Dethiobiotin. 8-Amino-7-(carboxyamino)nonanoate + ATP <=> Dethiobiotin + ADP + Orthophosphate (R12934, EC 6.3.3.3). Catalysed by dethiobiotin synthetase: MYO_126680.
(5) Dethiobiotin => Biotin. Dethiobiotin + Sulfur donor + 2 S-Adenosyl-L-methionine + 2 e- + 2 H+ <=> Biotin + 2 L-Methionine + 2 5'-Deoxyadenosine (R01078, EC 2.8.1.6). Catalysed by biotin synthase: bioB (MYO_110130).

Reaction sequence 7
(1) IMP => N6-(1,2-Dicarboxyethyl)-AMP. GTP + IMP + L-Aspartate <=> GDP + Orthophosphate + N6-(1,2-Dicarboxyethyl)-AMP (R01135, EC 6.3.4.4). Catalysed by adenylosuccinate synthase: purA (MYO_17490).
(2) N6-(1,2-Dicarboxyethyl)-AMP => AMP. N6-(1,2-Dicarboxyethyl)-AMP <=> Fumarate + AMP (R01083, EC 4.3.2.2). Catalysed by adenylosuccinate lyase: purB (MYO_119280).
(3) AMP => ADP. ATP + AMP <=> 2 ADP (R00127, EC 2.7.4.3). Catalysed by adenylate kinase: adk (MYO_1650), adk (MYO_17610).
(4) ADP => ATP. ATP + NDP <=> ADP + Nucleoside triphosphate (R00331, EC 2.7.4.6). Catalysed by nucleoside-diphosphate kinase: ndkR.

Reaction sequence 8
(1) Octanoyl-[acp] => [Lipoyl-carrier protein E2]-N6-octanoyl-L-lysine. Octanoyl-[acp] + Lipoyl-carrier protein E2 <=> [Lipoyl-carrier protein E2]-N6-octanoyl-L-lysine + Acyl-carrier protein (R12427, EC 2.3.1.181). Catalysed by lipoyl(octanoyl) transferase: lipB (MYO_120710).
(2) [Lipoyl-carrier protein E2]-N6-octanoyl-L-lysine => Enzyme N6-(dihydrolipoyl)lysine. [Lipoyl-carrier protein E2]-N6-octanoyl-L-lysine + [Fe-S] cluster scaffold protein carrying a [4Fe-4S]2+ cluster + 2 S-Adenosyl-L-methionine + 2 Reduced [2Fe-2S] ferredoxin + 8 H+ <=> Enzyme N6-(dihydrolipoyl)lysine + [Fe-S] cluster scaffold protein + 2 Hydrogen sulfide + 4 Fe2+ + 2 L-Methionine + 2 5'-Deoxyadenosine + 2 Oxidized [2Fe-2S] ferredoxin (R12423, EC 2.8.1.8). Catalysed by lipoyl synthase: lipA (MYO_110470), lipA (MYO_14280).
(3) From the substrate of step 1: Octanoyl-[acp] => [Glycine cleavage system H]-N6-octanoyl-L-lysine. Octanoyl-[acp] + Glycine cleavage system H <=> [Glycine cleavage system H]-N6-octanoyl-L-lysine + Acyl-carrier protein (R12428, EC 2.3.1.181). Catalysed by lipoyl(octanoyl) transferase: lipB.
(4) [Glycine cleavage system H]-N6-octanoyl-L-lysine => Dihydrolipoylprotein. [Glycine cleavage system H]-N6-octanoyl-L-lysine + [Fe-S] cluster scaffold protein carrying a [4Fe-4S]2+ cluster + 2 S-Adenosyl-L-methionine + 2 Reduced [2Fe-2S] ferredoxin + 8 H+ <=> Dihydrolipoylprotein + [Fe-S] cluster scaffold protein + 2 Hydrogen sulfide + 4 Fe2+ + 2 L-Methionine + 2 5'-Deoxyadenosine + 2 Oxidized [2Fe-2S] ferredoxin (R12424, EC 2.8.1.8). Catalysed by lipoyl synthase: lipA.

Reaction sequence 9 (genes listed for only part of it)
(1) Uroporphyrinogen III => Precorrin 2. 2 S-Adenosyl-L-methionine + Uroporphyrinogen III <=> 2 S-Adenosyl-L-homocysteine + Precorrin 2 (R03194, EC 2.1.1.107). Catalysed by uroporphyrin-III C-methyltransferase: cysG (MYO_124560); uroporphyrinogen III methyltransferase / synthase: hemD.
(2) Precorrin 2 => Sirohydrochlorin. Reaction R03947. No gene is listed for this step.
(3) Sirohydrochlorin => Cobalt-sirohydrochlorin. Sirohydrochlorin + Cobalt ion <=> Cobalt-sirohydrochlorin + 2 H+ (R05807, EC 4.99.1.3). Catalysed by sirohydrochlorin cobaltochelatase: MYO_128570.
(4) Cobalt-sirohydrochlorin => Cobalt-factor III. Cobalt-sirohydrochlorin + S-Adenosyl-L-methionine <=> Cobalt-factor III + S-Adenosyl-L-homocysteine (R05808, EC 2.1.1.151). Catalysed by precorrin-2/cobalt-factor-2 C20-methyltransferase: cbiL (MYO_111230).
(5) Cobalt-factor III => Cobalt-precorrin 4. S-Adenosyl-L-methionine + Cobalt-factor III + Reduced acceptor <=> S-Adenosyl-L-homocysteine + Cobalt-precorrin 4 + Acceptor (R11580, EC 2.1.1.272). Catalysed by cobalt-precorrin 5A hydrolase / cobalt-factor III methyltransferase / precorrin-3B C17-methyltransferase: cbiH (MYO_13050).
(6) Cobalt-precorrin 4 => Cobalt-precorrin 5A. Cobalt-precorrin 4 + S-Adenosyl-L-methionine <=> Cobalt-precorrin 5A + S-Adenosyl-L-homocysteine (R05810, EC 2.1.1.271). Catalysed by precorrin-4/cobalt-precorrin-4 C11-methyltransferase: cbiF (MYO_11230).
(7) Cobalt-precorrin 5A => Cobalt-precorrin 5B. Cobalt-precorrin 5A + H2O <=> Cobalt-precorrin 5B + Acetaldehyde (R07772, EC 3.7.1.12). Catalysed by cobalt-precorrin 5A hydrolase / cobalt-factor III methyltransferase / precorrin-3B C17-methyltransferase: cbiH.
(8) Cobalt-precorrin 5B => Cobalt-precorrin 6. Cobalt-precorrin 5B + S-Adenosyl-L-methionine <=> Cobalt-precorrin 6 + S-Adenosyl-L-homocysteine (R07773, EC 2.1.1.195). Catalysed by cobalt-precorrin-5B (C1)-methyltransferase: cbiD (MYO_18950).
(9) Cobalt-precorrin 6 => Cobalt-dihydro-precorrin 6. Cobalt-precorrin 6 + NADH + H+ <=> Cobalt-dihydro-precorrin 6 + NAD+ (R05812, EC 1.3.1.106). Catalysed by precorrin-6A/cobalt-precorrin-6A reductase: MYO_11410.
(10) Cobalt-dihydro-precorrin 6 => Cobalt-precorrin 7. Cobalt-dihydro-precorrin 6 + S-Adenosyl-L-methionine <=> Cobalt-precorrin 7 + S-Adenosyl-L-homocysteine + CO2 (R07774, EC 2.1.1.196). Catalysed by precorrin-6B C5,15-methyltransferase / cobalt-precorrin-6B C5,C15-methyltransferase: cbiE (MYO_127040); cobalt-precorrin-6B (C15)-methyltransferase: cbiT (MYO_110220).
(11) Cobalt-precorrin 7 => Cobalt-precorrin 8. Cobalt-precorrin 7 + S-Adenosyl-L-methionine <=> Cobalt-precorrin 8 + S-Adenosyl-L-homocysteine (R07775, EC 2.1.1.289). Catalysed by precorrin-6B C5,15-methyltransferase / cobalt-precorrin-6B C5,C15-methyltransferase: cbiE.
(12) Cobalt-precorrin 8 <=> Cobyrinate (R05814, EC 5.4.99.60). Catalysed by precorrin-8X/cobalt-precorrin-8 methylmutase: MYO_116800, cbiC (MYO_118410), merR (MYO_127660).
(13) Cobyrinate => Cob(II)yrinate a,c diamide. Cobyrinate + 2 L-Glutamine + 2 ATP + 2 H2O <=> Cob(II)yrinate a,c diamide + 2 L-Glutamate + 2 ADP + 2 Orthophosphate (R05815, EC 6.3.5.11). Catalysed by cobyrinic acid a,c-diamide synthase: cbiA (MYO_14520).

Reaction sequence 10 (genes listed for only part of it)
(1) Cob(II)yrinate a,c diamide => Adenosyl cobyrinate a,c diamide. 2 ATP + 2 Cob(II)yrinate a,c diamide + [Reduced NADPH---hemoprotein reductase] <=> 2 Triphosphate + 2 Adenosyl cobyrinate a,c diamide + [Oxidized NADPH---hemoprotein reductase] (R12184, EC 2.5.1.17). Catalysed by cob(I)alamin adenosyltransferase: cobA (MYO_113720).
(2) Adenosyl cobyrinate a,c diamide => Adenosyl cobyrinate hexaamide. Adenosyl cobyrinate a,c diamide + 4 L-Glutamine + 4 ATP + 4 H2O <=> Adenosyl cobyrinate hexaamide + 4 L-Glutamate + 4 Orthophosphate + 4 ADP (R05225, EC 6.3.5.10). Catalysed by adenosylcobyric acid synthase: cbiP (MYO_126800).
(3) Adenosyl cobyrinate hexaamide => Adenosyl cobinamide. ATP + Adenosyl cobyrinate hexaamide + (R)-1-Aminopropan-2-ol <=> ADP + Orthophosphate + Adenosyl cobinamide (R07302, EC 6.3.1.10). Catalysed by adenosylcobinamide-phosphate synthase: cbiB (MYO_120230).
(4) Adenosyl cobinamide => Adenosyl cobinamide phosphate. Adenosyl cobinamide + ATP <=> Adenosyl cobinamide phosphate + ADP (R05221, EC 2.7.1.156). Catalysed by adenosylcobinamide kinase / adenosylcobinamide-phosphate guanylyltransferase: cobU (MYO_122740). Alternatively: Adenosyl cobinamide + GTP <=> Adenosyl cobinamide phosphate + GDP (R06558, EC 2.7.1.156). Catalysed by adenosylcobinamide kinase / adenosylcobinamide-phosphate guanylyltransferase: cobU.
* Alternative to steps 3-4: Adenosyl cobyrinate hexaamide => Adenosyl cobinamide phosphate. Adenosyl cobyrinate hexaamide + D-1-Aminopropan-2-ol O-phosphate + ATP <=> Adenosyl cobinamide phosphate + ADP + Orthophosphate (R06529, EC 6.3.1.10). Catalysed by adenosylcobinamide-phosphate synthase: cbiB.
(5) Adenosyl cobinamide phosphate => Adenosine-GDP-cobinamide. Adenosyl cobinamide phosphate + GTP <=> Adenosine-GDP-cobinamide + Diphosphate (R05222, EC 2.7.7.62). Catalysed by adenosylcobinamide kinase / adenosylcobinamide-phosphate guanylyltransferase: cobU.
(6) New starting compound: Dimethylbenzimidazole => N1-(5-Phospho-alpha-D-ribosyl)-5,6-dimethylbenzimidazole. Reaction R04148. No gene is listed for this step.
(7) N1-(5-Phospho-alpha-D-ribosyl)-5,6-dimethylbenzimidazole => alpha-Ribazole. N1-(5-Phospho-alpha-D-ribosyl)-5,6-dimethylbenzimidazole + H2O <=> alpha-Ribazole + Orthophosphate (R04594, EC 3.1.3.73). Catalysed by alpha-ribazole phosphatase: MYO_19270.
(8) Adenosine-GDP-cobinamide + alpha-Ribazole => Cobamide coenzyme. Cobamide coenzyme + GMP <=> Adenosine-GDP-cobinamide + alpha-Ribazole (R05223, EC 2.7.8.26). Catalysed by adenosylcobinamide-GDP ribazoletransferase: MYO_124170.

Reaction sequence 11 (genes listed for only part of it)
(1) Chorismate <=> Isochorismate (R01717, EC 5.4.4.2). Catalysed by menaquinone-specific isochorismate synthase: entC (MYO_115680).
(2) Isochorismate => 2-Succinyl-5-enolpyruvyl-6-hydroxy-3-cyclohexene-1-carboxylate. Isochorismate + 2-Oxoglutarate <=> 2-Succinyl-5-enolpyruvyl-6-hydroxy-3-cyclohexene-1-carboxylate + CO2 (R08165, EC 2.2.1.9). Catalysed by 2-succinyl-5-enolpyruvyl-6-hydroxy-3-cyclohexene-1-carboxylate synthase: menD (MYO_124280).
(3) 2-Succinyl-5-enolpyruvyl-6-hydroxy-3-cyclohexene-1-carboxylate => (1R,6R)-6-Hydroxy-2-succinylcyclohexa-2,4-diene-1-carboxylate. Reaction R08166. No gene is listed for this step.
(4) (1R,6R)-6-Hydroxy-2-succinylcyclohexa-2,4-diene-1-carboxylate => 2-Succinylbenzoate. 2-Succinylbenzoate + H2O <=> (1R,6R)-6-Hydroxy-2-succinylcyclohexa-2,4-diene-1-carboxylate (R04031, EC 4.2.1.113). Catalysed by o-succinylbenzoate synthase: MYO_123090.
(5) 2-Succinylbenzoate => 2-Succinylbenzoyl-CoA. ATP + 2-Succinylbenzoate + CoA <=> AMP + Diphosphate + 2-Succinylbenzoyl-CoA (R04030, EC 6.2.1.26). Catalysed by o-succinylbenzoate---CoA ligase: menE (MYO_123830).
(6) 2-Succinylbenzoyl-CoA => 1,4-Dihydroxy-2-naphthoyl-CoA. 2-Succinylbenzoyl-CoA <=> 1,4-Dihydroxy-2-naphthoyl-CoA + H2O (R07263, EC 4.1.3.36). Catalysed by naphthoate synthase: menB (MYO_19680).
(7) 1,4-Dihydroxy-2-naphthoyl-CoA => 1,4-Dihydroxy-2-naphthoate. 1,4-Dihydroxy-2-naphthoyl-CoA + H2O <=> 1,4-Dihydroxy-2-naphthoate + CoA (R07262, EC 3.1.2.28). Catalysed by 1,4-dihydroxy-2-naphthoyl-CoA hydrolase: MYO_124900.
(8) 1,4-Dihydroxy-2-naphthoate => 2-Carboxy-1,4-naphthoquinone. Reaction R12254. No gene is listed for this step.
(9) 2-Carboxy-1,4-naphthoquinone + Phytyl diphosphate => 2-Phytyl-1,4-naphthoquinone. Phytyl diphosphate + 2-Carboxy-1,4-naphthoquinone <=> 2-Phytyl-1,4-naphthoquinone + Diphosphate + CO2 (R12255, EC 2.5.1.130). Catalysed by 2-carboxy-1,4-naphthoquinone phytyltransferase: menA (MYO_114670).
(10) 2-Phytyl-1,4-naphthoquinone => Demethylphylloquinol. 2-Phytyl-1,4-naphthoquinone + NADPH + H+ <=> Demethylphylloquinol + NADP+ (R11061, EC 1.6.5.12). Catalysed by demethylphylloquinone reductase: ndh (MYO_112180).
(11) Demethylphylloquinol => Phylloquinol. Demethylphylloquinol + S-Adenosyl-L-methionine <=> Phylloquinol + S-Adenosyl-L-homocysteine (R04994, EC 2.1.1.329). Catalysed by demethylphylloquinol methyltransferase: gerCb (MYO_12590).

Reaction sequence 12 (genes listed for only part of it)
(1) Uroporphyrinogen III => Precorrin 2. Reaction R03194 (cysG, hemD), as in step 1 of reaction sequence 9.
(2) Precorrin 2 => Precorrin 3A. S-Adenosyl-L-methionine + Precorrin 2 <=> S-Adenosyl-L-homocysteine + Precorrin 3A + H+ (R03948, EC 2.1.1.130). Catalysed by precorrin-2/cobalt-factor-2 C20-methyltransferase: cbiL.
(3) Precorrin 3A => Precorrin 3B. Reaction R05217. No gene is listed for this step.
(4) Precorrin 3B => Precorrin 4. S-Adenosyl-L-methionine + Precorrin 3B <=> S-Adenosyl-L-homocysteine + Precorrin 4 (R05180, EC 2.1.1.131). Catalysed by cobalt-precorrin 5A hydrolase / cobalt-factor III methyltransferase / precorrin-3B C17-methyltransferase: cbiH.
(5) Precorrin 4 => Precorrin 5. S-Adenosyl-L-methionine + Precorrin 4 <=> S-Adenosyl-L-homocysteine + Precorrin 5 (R05181, EC 2.1.1.133). Catalysed by precorrin-4/cobalt-precorrin-4 C11-methyltransferase: cbiF.
(6) Precorrin 5 => Precorrin 6X. Reaction R05219. No gene is listed for this step.
(7) Precorrin 6X => Precorrin 6Y. Precorrin 6Y + NADP+ <=> Precorrin 6X + NADPH + H+ (R05150, EC 1.3.1.54). Catalysed by precorrin-6A/cobalt-precorrin-6A reductase: MYO_11410.
(8) Precorrin 6Y => Precorrin 8X. 2 S-Adenosyl-L-methionine + Precorrin 6Y <=> 2 S-Adenosyl-L-homocysteine + Precorrin 8X + CO2 (R05149, EC 2.1.1.132). Catalysed by precorrin-6B C5,15-methyltransferase / cobalt-precorrin-6B C5,C15-methyltransferase: cbiE.
(9) Precorrin 8X <=> Hydrogenobyrinate (R05177, EC 5.4.99.61). Catalysed by precorrin-8X/cobalt-precorrin-8 methylmutase: MYO_116800, cbiC, merR.

This pathway is Biosynthesis of cofactors - Synechocystis sp. PCC 6803.
KEGG pathway syz01240
Class: Pathway map
